Cysteine Metabolism in an organism or community that the file does not name
Subsystem of SRR9220281.asm1 (Gibbons-Lab/2021_microbiome_course_data), a genome-scale metabolic model of an organism or community that the file does not name. It holds 16 reactions and 16 genes.
The model file names no subsystems; reactions are grouped by the subsystem or pathway that their identifiers have in BiGG, VMH, KEGG or MetaCyc, so a group may be only a fragment of its pathway.

1. 3-sulfino-alanine transaminase (irreversible) (3SALATAi), EC 2.6.1.1
   3-Sulfino-L-alanine + 2-Oxoglutarate + H+ ⇌ 3-Sulfinopyruvate + L-Glutamate  (cytosol)
   Genes: k141_1_132 or k141_65_178

2. Alanyl aminopeptidase (cys-gly) (AMPTASECG), EC 3.4.11.1, 3.4.11.2, 3.4.11.23, 3.4.13.-, 3.4.13.18
   Cys Gly + H2O → L-Cysteine + Glycine  (cytosol)
   Genes: k141_15_134 or k141_15_62 or k141_76_47 or (k141_57_73 and k141_63_9)

3. Cysteine Desulfhydrase (CYSDS), EC 4.4.1.1, 4.4.1.28, 4.4.1.8
   L-Cysteine + H2O → Hydrogen sulfide + Ammonium + Pyruvate  (cytosol)
   Genes: k141_38_18 or k141_75_13 or k141_75_14

4. Cysteine synthase (CYSS), EC 2.5.1.47, 2.5.1.65
   O-Acetyl-L-serine + Hydrogen sulfide → Acetate + L-Cysteine + H+  (cytosol)
   Genes: k141_75_17 or k141_75_18

5. Cysteine desulfurase (CYSDSF)
   L-Cysteine ⇌ L-Alanine + Sulfur  (cytosol)
   Genes: k141_15_134

6. Cysteine transaminase (CYSTA), EC 2.6.1.1, 2.6.1.3
   2-Oxoglutarate + L-Cysteine → L-Glutamate + Mercaptopyruvate  (cytosol)
   Genes: k141_1_132 or k141_65_178

7. Cysteine synthase (CYSS_2), EC 2.5.1.47, 2.5.1.65
   O-Acetyl-L-serine + Hydrogen sulfide → Acetate + L-Cysteine + H+  (cytosol)
   Genes: k141_75_18

8. ASPA2
   3-Sulfino-L-alanine + 2-Oxoglutarate + H+ → 3-Sulfinopyruvate + L-Glutamate  (cytosol)
   Genes: k141_65_178

9. Sulfate adenyltransferase (SADT2), EC 2.7.7.4
   ATP + GTP + H2O + Sulfate → Adenosine 5'-phosphosulfate + GDP + Phosphate + Diphosphate  (cytosol)
   Genes: k141_15_107

10. Adenylyl-sulfate kinase (ADSK), EC 2.7.1.25
   Adenosine 5'-phosphosulfate + ATP → ADP + H+ + 3'-Phosphoadenylyl sulfate  (cytosol)
   Genes: k141_15_107

11. Phosphoadenylyl-sulfate reductase (thioredoxin) (PAPSR), EC 1.8.4.8
   3'-Phosphoadenylyl sulfate + Reduced thioredoxin → 2 H+ + Adenosine 3',5'-bisphosphate + Sulfite + Oxidized thioredoxin  (cytosol)
   Genes: k141_12_18

12. Sulfite reductase (NADPH2) (SULR), EC 1.8.1.2
   5 H+ + 3 NADPH + Sulfite → 3 H2O + Hydrogen sulfide + 3 NADP+  (cytosol)
   Genes: k141_54_25

13. Serine O-acetyltransferase (SERAT), EC 2.3.1.30
   Acetyl-CoA + L-Serine ⇌ O-Acetyl-L-serine + CoA  (cytosol)
   Genes: k141_66_6

14. Cysteine synthase  Thiosulfate (AHSERL4), EC 2.5.1.47, 2.5.1.49, 4.2.99.8
   O-Acetyl-L-serine + Reduced thioredoxin + Thiosulfate → Acetate + L-Cysteine + H+ + Sulfite + Oxidized thioredoxin  (cytosol)
   Genes: k141_75_17 or k141_75_18

15. O-acetyl-L-serine sulfhydrylase (SLCYSS), EC 2.5.1.47
   O-Acetyl-L-serine + Thiosulfate → Acetate + S-Sulfo-L-cysteine  (cytosol)
   Genes: k141_75_14 or k141_75_18

16. S-sulfo-L-cysteine sulfite lyase (SCYSSL)
   2 Reduced glutathione + S-Sulfo-L-cysteine → L-Cysteine + Oxidized glutathione + H+ + Sulfite  (cytosol)